One subsystem of iCTH754 (maranasgroup/iCTH669), a genome-scale metabolic model of an organism or community that the file does not name: 4 reactions and 2 genes.
The model file names no subsystems; reactions are grouped by the subsystem or pathway that their identifiers have in BiGG, VMH, KEGG or MetaCyc, so a group may be only a fragment of its pathway.

reaction | equation | compartment | EC | gene rule | PMID
UDP-N-acetylglucosamine-N-acetylmuramyl-(pentapeptide)pyrophosphoryl-undecaprenol N-acetylglucosamine transferase | MurAcoyl L Ala D gamma Glu L Lys D Ala D Ala diphospho undecaprenol c + UDP N acetylglucosamine c => Undecaprenyl diphospho N acetylmuramoyl N acetylglucosamine L alanyl gamma D glutamyl L lysyl D alanyl D alanine c + UDP_c | cytosol | 2.4.1.227 | CLO1313_RS06310_CDS_1 [CLO1313_RS06310] | -
Glutamine synthetase (uaaGgla) | ATP_c + NH3_c + Undecaprenyl diphospho N acetylmuramoyl N acetylglucosamine L alanyl gamma D glutamyl L lysyl D alanyl D alanine c => ADP_c + H plus c + Phosphate_c + Undecaprenyl diphospho N acetylmuramoyl N acetylglucosamine L alanyl D isoglutaminyl L lysyl D alanyl D alanine c | cytosol | 6.3.5.- | - | -
UDP-N-acetylmuramoyl-L-alanyl-D-glutamyl-L-lysine synthetase (gamma-glutamate) | ATP_c + L Lysine c + UDP N acetylmuramoyl L alanyl D glutamate c => ADP_c + H plus c + Phosphate_c + UDP N acetylmuramoyl L alanyl gamma D glutamyl L lysine c | cytosol | 6.3.2.7 | - | -
UDP-N-acetylmuramoyl-L-alanyl-D-glutamyl-L-lysyl-D-alanyl-D-alanine synthetase (gamma-glutamate) | ATP_c + Ala Ala c + UDP N acetylmuramoyl L alanyl gamma D glutamyl L lysine c => ADP_c + H plus c + Phosphate_c + UDPMurAcoyl L Ala D gamma Glu L Lys D Ala D Ala c | cytosol | 6.3.2.10 | CLO1313_RS06295_CDS_1 [CLO1313_RS06295] | -

Subsystem: Peptidoglycan Metabolism